lipid IVA biosynthesis (generic) in Roseicyclus elongatus
Subsystem of Roseibacterium-elongatum (paromita98/RECONSTRUCTION-OF-GENOME-SCALE-METABOLIC-MODEL), a genome-scale metabolic model of Roseicyclus elongatus. It holds 6 reactions and 3 genes.

reaction | equation | compartment | EC | gene rule | PMID
(R)-3-Hydroxytetradecanoly-[acyl-carrier-protein]:UDP-N-acetyl-glucosamine 3-O-(3-hydroxytetradecanoyl)transferase | UDP-N-acetylglucosamine + HMA -> UDP-3-O-(beta-hydroxymyristoyl)-N-acetylglucosamine + ACP | cytosol | 2.3.1.129 | NZ_CP004372_1_2600964_2601746 | -
UDP-3-O-[(3R)-3-hydroxymyristoyl]-N-acetylglucosamine amidohydrolase | H2O + UDP-3-O-(beta-hydroxymyristoyl)-N-acetylglucosamine <-> Acetate + UDP-3-O-(beta-hydroxymyristoyl)-D-glucosamine | cytosol | 3.5.1.108 | NZ_CP004372_1_3288502_3287651 | -
(3R)-3-hydroxymyristoyl-[acyl-carrier protein]:UDP-3-O-[(3R)-3-hydroxymyristoyl]-alpha-D-glucosamine N-acetyltransferase | UDP-3-O-(beta-hydroxymyristoyl)-D-glucosamine + HMA -> H+ + UDP-2,3-bis(3-hydroxytetradecanoyl)glucosamine + ACP | cytosol | 2.3.1.191 | - | -
UDP-2,3-bis[(3R)-3-hydroxymyristoyl]-alpha-D-glucosamine 2,3-bis[(3R)-3-hydroxymyristoyl]-beta-D-glucosaminyl 1-phosphate phosphohydrolase | H2O + UDP-2,3-bis(3-hydroxytetradecanoyl)glucosamine -> 2 H+ + UMP + Lipid X | cytosol | 3.6.1.54 | - | -
UDP-2,3-bis(3-hydroxytetradecanoyl)glucosamine:2,3-bis-(3-hydroxytetradecanoyl)-alpha-D-glucosaminyl-1-phosphate 2,3-bis(3-hydroxytetradecanoyl)-glucosaminyltransferase | UDP-2,3-bis(3-hydroxytetradecanoyl)glucosamine + Lipid X <-> UDP + Lipid A disaccharide | cytosol | 2.4.1.182 | - | -
ATP:2,3,2',3'-tetrakis(3-hydroxytetradecanoyl)-D-glucosaminyl-beta-D-1,6-glucosaminyl-alpha-phosphate 4-O'-phosphotransferase | ATP + Lipid A disaccharide -> H+ + ADP + Lipid IV(A) | cytosol | 2.7.1.130 | NZ_CP004372_1_840692_841669 | -